One subsystem of KBase model GCF_000015045.1, a genome-scale metabolic model of Pelobacter propionicus DSM 2379: 9 reactions and 20 genes.
The model file names no subsystems; reactions are grouped by the subsystem or pathway that their identifiers have in BiGG, VMH, KEGG or MetaCyc, so a group may be only a fragment of its pathway.

1. quinone reductase, EC 1.6.5.2, 1.6.99.6
   NADPH + H+ + Ubiquinone-8 -> NADP + Ubiquinol-8  (cytosol)
   Genes: PPRO_RS17525 and PPRO_RS02900

2. hydrogenase (ubiquinone-8: 2 protons), EC 1.18.99.1
   2 H+ [cytosol] + H2 [cytosol] + Ubiquinone-8 [cytosol] -> 2 H+ [extracellular space] + Ubiquinol-8 [cytosol]
   Genes: PPRO_RS13795 and PPRO_RS13845 and PPRO_RS13835 and PPRO_RS13805 and PPRO_RS01655 and PPRO_RS13850 and PPRO_RS19850 and PPRO_RS05725 and PPRO_RS01630 and PPRO_RS01635 and PPRO_RS13810 and PPRO_RS00345

3. succinate dehyrdogenase
   FADH2 + Ubiquinone-8 -> FAD + H+ + Ubiquinol-8  (cytosol)
   Genes: PPRO_RS12270 and PPRO_RS12265

4. quinone reductase, EC 1.6.5.2, 1.6.99.6
   NADPH + H+ + 2-Demethylmenaquinone 8 -> NADP + 2-Demethylmenaquinol 8  (cytosol)
   Genes: PPRO_RS17525 and PPRO_RS02900

5. NADH dehydrogenase (demethylmenaquinone-8 & 2.8 protons), EC 1.6.5.3
   NADH [cytosol] + 3.8 H+ [cytosol] + 2-Demethylmenaquinone 8 [cytosol] <-> NAD [cytosol] + 2.8 H+ [extracellular space] + 2-Demethylmenaquinol 8 [cytosol]
   Genes: PPRO_RS09790 or (PPRO_RS17525 and PPRO_RS02900)

6. NADH dehydrogenase (menaquinone-8 & 2 protons), EC 1.6.5.3
   NADH [cytosol] + 3 H+ [cytosol] + Menaquinone 8 [cytosol] -> NAD [cytosol] + 2 H+ [extracellular space] + Menaquinol 8 [cytosol]
   Genes: PPRO_RS09790 or (PPRO_RS17525 and PPRO_RS02900)

7. Nitrate reductase (Menaquinol-8)
   2 H+ [cytosol] + Nitrate [cytosol] + Menaquinol 8 [cytosol] <-> H2O [cytosol] + 2 H+ [extracellular space] + Nitrite [cytosol] + Menaquinone 8 [cytosol]
   Genes: PPRO_RS17400

8. NADPH Quinone Reductase (Menaquinone-8), EC 1.6.99.6
   NADPH + H+ + Menaquinone 8 -> NADP + Menaquinol 8  (cytosol)
   Genes: PPRO_RS17525 and PPRO_RS02900

9. cytochrome oxidase bd (menaquinol-8: 2 protons)
   0.5 O2 [cytosol] + 2 H+ [cytosol] + Menaquinol 8 [cytosol] -> H2O [cytosol] + 2 H+ [extracellular space] + Menaquinone 8 [cytosol]
   Genes: PPRO_RS05725 or PPRO_RS05720 or PPRO_RS12275

Subsystem: Oxidative Phosphorylation